One subsystem of 1496.3072.PATRIC.KEGGprot.bhi (csbl/cdifficile_diet_interactions), a genome-scale metabolic model of an organism or community that the file does not name: 15 reactions and 27 genes.
The model file names no subsystems; reactions are grouped by the subsystem or pathway that their identifiers have in BiGG, VMH, KEGG or MetaCyc, so a group may be only a fragment of its pathway.
Gene identifiers with a prefix, such as din:Selin_2041, appear to be sequence matches in KEGG and can belong to other species.

reaction | equation | compartment | EC | gene rule | PMID
4-hydroxy-3-polyprenylbenzoate carboxy-lyase | 2-Polyprenylphenol + CO2 <-> 4-Hydroxy-3-polyprenylbenzoate + H+ | cytosol | 4.1.1.- | din:Selin_2041 | -
Tyrosine Transaminase | L-Tyrosine + 2-Oxoglutarate <-> p-hydroxyphenylpyruvate + L-Glutamate | cytosol | 2.6.1.1, 2.6.1.5, 2.6.1.57 | tep:TepRe1_2041 or mdv:C5Q96_00430 or cdc:CD196_2223 or cdf:CD630_15490 or pdc:CDIF630_03092 or cdf:CD630_13390 or cdf:CD630_01070 or cdc:CD196_2064 | -
4-Hydroxyphenylpyruvate-Dioxygenase-Rxn.E | O2 + p-hydroxyphenylpyruvate -> Homogentisate + CO2 | cytosol | 1.13.11.27 | eta:ETA_15010 | -
R05614 | 2-Octaprenyl-3-methyl-5-hydroxy-6-methoxy-1,4-benzoquinone + S-Adenosyl-L-methionine <-> Ubiquinone-8 + S-Adenosyl-homocysteine + 3 H+ | cytosol | 2.1.1.64 | caci:CLOAM1842 or abao:BEQ56_10890 or bsaf:BSL056_18985 or dmz:X794_02625 | -
S-Adenosyl-L-Methionine:3-(All-Trans-Octaprenyl)Benzene-1,2-Diol 2-O-Methyltransferase | 2-Octaprenyl-6-hydroxyphenol + S-Adenosyl-L-methionine <-> 2-Octaprenyl-6-methoxyphenol + S-Adenosyl-homocysteine + H+ | cytosol | 2.1.1.222 | caci:CLOAM1842 or abao:BEQ56_10890 or bsaf:BSL056_18985 or dmz:X794_02625 | -
S-Adenosyl-L-Methionine:3-Polyprenylcatechol 1-O-Methyltransferase; | 3-Polyprenylcatechol + S-Adenosyl-L-methionine <-> 2-Polyprenyl-6-methoxyphenol + S-Adenosyl-homocysteine + H+ | cytosol | 2.1.1.-, 2.1.1.222 | caci:CLOAM1842 or abao:BEQ56_10890 or bsaf:BSL056_18985 or dmz:X794_02625 | -
R08781 | 2-Polyprenyl-3-methyl-5-hydroxy-6-methoxy-1,4-benzoquinone + S-Adenosyl-L-methionine <-> Q + S-Adenosyl-homocysteine | cytosol | 2.1.1.114, 2.1.1.64 | caci:CLOAM1842 or abao:BEQ56_10890 or bsaf:BSL056_18985 or dmz:X794_02625 | -
R08774 | 2-Polyprenyl-6-methoxy-1,4-benzoquinone + S-Adenosyl-L-methionine <-> 2-Polyprenyl-3-methyl-6-methoxy-1,4-benzoquinone + S-Adenosyl-homocysteine + H+ | cytosol | 2.1.1.201 | ppac:PAP_00210 or abat:CFX1CAM_1193 or sali:L593_04045 | -
S-Adenosyl-L-Methione:Demethylmenaquinone Methyltransferase | 2dmmq7 + S-Adenosyl-L-methionine <-> S-Adenosyl-homocysteine + H+ + mql7 | cytosol | 2.1.1.163 | ppac:PAP_00210 or abat:CFX1CAM_1193 or sali:L593_04045 | -
S-adenosyl-L-methione:demethylmenaquinol methyltransferase | Demethylmenaquinol + S-Adenosyl-L-methionine <-> S-Adenosyl-homocysteine + H+ + Menaquinol | cytosol | 2.1.1.163 | ppac:PAP_00210 or abat:CFX1CAM_1193 or sali:L593_04045 | -
Nadh:Menaquinone Oxidoreductase | NADH + H+ + mql7 <-> NAD + Menaquinol | cytosol | 1.6.5.2 | dat:HRM2_16600 or mhi:Mhar_2273 or cdf:CD630_08100 or dto:TOL2_C35980 or dwd:DSCW_49790 or rpj:N234_36945 or cdc:CD196_1330 or bbp:BBPR_1114 | -
RXN-2562 | delta-Tocopherol + S-Adenosyl-L-methionine -> beta-Tocopherol + S-Adenosyl-homocysteine + H+ | cytosol | 2.1.1.95 | syp:SYNPCC7002_A1791 or plp:Ple7327_2620 | -
S-adenosyl-L-methionine:gamma-tocopherol 5-O-methyltransferase | gamma-Tocopherol + S-Adenosyl-L-methionine -> Vitamin E + S-Adenosyl-homocysteine + H+ | cytosol | 2.1.1.95 | syp:SYNPCC7002_A1791 or plp:Ple7327_2620 | -
rxn03397_c | 2-Octaprenyl-6-methoxy-1,4-benzoquinone + S-Adenosyl-L-methionine -> 2-Octaprenyl-3-methyl-6-methoxy-1,4-benzoquinone + S-Adenosyl-homocysteine + H+ | cytosol | 2.1.1.201 | ppac:PAP_00210 or abat:CFX1CAM_1193 or sali:L593_04045 | -
rxn04674 | Demethylphylloquinone + S-Adenosyl-L-methionine -> Vitamin K1 + S-Adenosyl-homocysteine + H+ | cytosol | 2.1.1.163 | ppac:PAP_00210 or abat:CFX1CAM_1193 or sali:L593_04045 | -

Subsystem: Ubiquinone and other terpenoid-quinone biosynthesis